Cardiolipin Biosynthesis CL(18:0/22:6(4Z,7Z,10Z,13Z,16Z,19Z)/20:3(11Z,14Z,17Z)/18:1(9Z)) (SMP0213730, PW215423)

Organism: Homo sapiens
Category: Metabolite Pathway / Metabolic

Summary
Cardiolipin (CL) is an important component of the inner mitochondrial membrane where it constitutes about 20% of the total lipid composition. It is essential for the optimal function of numerous enzymes that are involved in mitochondrial energy metabolism (Wikipedia). Cardiolipin biosynthesis occurs mainly in the mitochondria, but there also exists an alternative synthesis route for CDP-diacylglycerol that takes place in the endoplasmic reticulum. This second route may supplement this pathway. All membrane-localized enzymes are coloured dark green in the image. First, dihydroxyacetone phosphate (or glycerone phosphate) from glycolysis is used by the cytosolic enzyme glycerol-3-phosphate dehydrogenase [NAD(+)] to synthesize sn-glycerol 3-phosphate. Second, the mitochondrial outer membrane enzyme glycerol-3-phosphate acyltransferase esterifies an acyl-group to the sn-1 position of sn-glycerol 3-phosphate to form 1-acyl-sn-glycerol 3-phosphate (lysophosphatidic acid or LPA). Third, the enzyme 1-acyl-sn-glycerol-3-phosphate acyltransferase converts LPA into phosphatidic acid (PA or 1,2-diacyl-sn-glycerol 3-phosphate) by esterifying an acyl-group to the sn-2 position of the glycerol backbone. PA is then transferred to the inner mitochondrial membrane to continue cardiolipin synthesis. Fourth, magnesium-dependent phosphatidate cytidylyltransferase catalyzes the conversion of PA into CDP-diacylglycerol. Fifth, CDP-diacylglycerol--glycerol-3-phosphate 3-phosphatidyltransferase synthesizes phosphatidylglycerophosphate (PGP). Sixth, phosphatidylglycerophosphatase and protein-tyrosine phosphatase dephosphorylates PGP to form phosphatidylglycerol (PG). Last, cardiolipin synthase catalyzes the synthesis of cardiolipin by transferring a phosphatidyl group from a second CDP-diacylglycerol to PG. It requires a divalent metal cation cofactor.

Reactions among these elements
1. Dihydroxyacetone phosphate + NADH => Glycerol 3-phosphate + NAD; enzyme: Glycerol-3-phosphate dehydrogenase [NAD(+)], cytoplasmic (GPD1)
2. LysoPA(18:0/0:0) + Docosahexaenoyl-CoA => PA(18:0/22:6(4Z,7Z,10Z,13Z,16Z,19Z)) + Coenzyme A; enzyme: 1-Acyl-sn-glycerol-3-phosphate acyltransferase epsilon (AGPAT5)
3. Cytidine triphosphate + PA(18:0/22:6(4Z,7Z,10Z,13Z,16Z,19Z)) => Pyrophosphate + CDP-DG(18:0/22:6(4Z,7Z,10Z,13Z,16Z,19Z)); enzyme: Phosphatidate cytidylyltransferase 2 (CDS2)
4. CDP-DG(18:0/22:6(4Z,7Z,10Z,13Z,16Z,19Z)) + Glycerol 3-phosphate => PGP(18:0/22:6(4Z,7Z,10Z,13Z,16Z,19Z)) + Cytidine monophosphate; enzyme: CDP-diacylglycerol--glycerol-3-phosphate 3-phosphatidyltransferase, mitochondrial (PGS1)

Proteins
Glycerol-3-phosphate dehydrogenase [NAD(+)], cytoplasmic (GPD1, P21695); 1-Acyl-sn-glycerol-3-phosphate acyltransferase epsilon (AGPAT5, Q9NUQ2); Phosphatidate cytidylyltransferase 2 (CDS2, O95674); CDP-diacylglycerol--glycerol-3-phosphate 3-phosphatidyltransferase, mitochondrial (PGS1, Q32NB8); Phosphatidylglycerophosphatase and protein-tyrosine phosphatase 1 (PTPMT1, Q8WUK0); Cardiolipin synthase (CRLS1, Q9UJA2); Glycerol-3-phosphate acyltransferase

Genes in the diagram
GPAM

Metabolites
CDP-DG(18:0/22:6(4Z,7Z,10Z,13Z,16Z,19Z)); Coenzyme A; Cytidine monophosphate; Cytidine triphosphate; Dihydroxyacetone phosphate; Docosahexaenoyl-CoA; Glycerol 3-phosphate; Heptadecanoyl-CoA; Hydrogen Ion; LysoPA(18:0/0:0); NAD; NADH; PA(18:0/22:6(4Z,7Z,10Z,13Z,16Z,19Z)); PG(16:0/16:0); PGP(18:0/22:6(4Z,7Z,10Z,13Z,16Z,19Z)); Phosphate; Pyrophosphate; Water

References
PMID 16678169, PMID 21173190, PMID 22409430, PMID 18238778, PMID 16460752, PMID 24549054, PMID 7772607, PMID 14702039, PMID 17974005